SRR9220660.asm1 (Gibbons-Lab/2021_microbiome_course_data): Channel-type facilitator
Organism: an organism or community that the file does not name
3 reactions and 10 genes.
The model file names no subsystems; reactions are grouped by the subsystem or pathway that their identifiers have in BiGG, VMH, KEGG or MetaCyc, so a group may be only a fragment of its pathway.

1. Potassium transport out via proton antiport
   H+ [extracellular space] + Potassium [cytosol] → H+ [cytosol] + Potassium [extracellular space]
   Genes: k141_700_198
   Rhea 29467, 29468; MetaNetX MNXR100939

2. Nitrite transport, extracellular
   Nitrite [cytosol] ⇌ Nitrite [extracellular space]
   Genes: k141_245_12 or k141_250_184 or k141_580_27 or k141_689_2 or k141_761_92
   Rhea 28983, 28984; MetaNetX MNXR101912

3. Cation Diffusion Facilitator (Cdf) Tcdb:2.A.4.2.3
   Zinc [extracellular space] → Zinc [cytosol]
   Genes: k141_250_12 or k141_670_36 or k141_777_81 or k141_839_33

Genes: k141_700_198, k141_245_12, k141_250_184, k141_580_27, k141_689_2, k141_761_92, k141_250_12, k141_670_36, k141_777_81, k141_839_33